Pathway: Phenylalanine metabolism - Salmonella bongori N268-08
KEGG pathway sbz00360
Organism: Salmonella bongori N268-08 (Prokaryotes > Bacteria > Enterobacteria > Salmonella)
Genes are placed on KEGG's reference pathway by orthology. The organism may not use every step.
Class: Metabolism > Amino acid metabolism

## Reactions
* Phenylpyruvate <=> L-Phenylalanine. L-Phenylalanine + 2-Oxoglutarate <=> Phenylpyruvate + L-Glutamate (R00694, EC 2.6.1.1, 2.6.1.57, 2.6.1.9). Catalysed by aspartate aminotransferase: A464_926; histidinol-phosphate aminotransferase: A464_2201; aromatic-amino-acid transaminase: A464_4240.
* D-Phenylalanine => Phenylpyruvate. D-Phenylalanine + H2O + Quinone <=> Phenylpyruvate + Ammonia + Hydroquinone (R01374, EC 1.4.5.1). Catalysed by D-amino-acid dehydrogenase: A464_1903.
* L-Phenylalanine => 2-Phenylacetamide. L-Phenylalanine + Oxygen <=> 2-Phenylacetamide + CO2 (R00698, EC 1.11.1.21). Catalysed by catalase-peroxidase: A464_4136.
